Pyrimidine metabolism in [Eubacterium] ventriosum (metagenomic species pangenome msp_0236)
Subsystem of Gut microbiome atlas model msp_0236, a genome-scale metabolic model of [Eubacterium] ventriosum (metagenomic species pangenome msp_0236). It holds 55 reactions.
The model file names no subsystems; reactions are grouped by the subsystem or pathway that their identifiers have in BiGG, VMH, KEGG or MetaCyc, so a group may be only a fragment of its pathway.

- ATP + 2'-Deoxy-5-hydroxymethylcytidine-5'-diphosphate ⇌ ADP + 2'-Deoxy-5-hydroxymethylcytidine-5'-triphosphate in the cytosol. rxn00107 (EC 2.7.4.6), no gene assigned.
- ATP + UDP ⇌ ADP + UTP in the cytosol. ATP:nucleoside-diphosphate phosphatransferase (EC 2.7.4.6), no gene assigned.
- UTP + Cytidine → UDP + CMP in the cytosol. UTP:cytidine 5'-phosphotransferase (EC 2.7.1.48), no gene assigned.
- ATP + NH3 + UTP ⇌ ADP + Phosphate + CTP + 2 H+ in the cytosol. UTP:ammonia ligase(ADP-forming) (EC 6.3.4.2), no gene assigned.
- H2O + CTP → PPi + CMP in the cytosol. CTP pyrophosphohydrolase (EC 3.6.1.8), no gene assigned.
- H2O + CTP + H+ → NH3 + UTP in the cytosol. CTP aminohydrolase (EC 3.5.4.13), no gene assigned.
- H2O + ATP + L-Glutamine + UTP → ADP + Phosphate + L-Glutamate + CTP + 2 H+ in the cytosol. UTP:ammonia ligase(ADP-forming) (EC 6.3.4.2), no gene assigned.
- ATP + CDP ⇌ ADP + CTP in the cytosol. ATP:nucleoside-diphosphate phosphatransferase (EC 2.7.4.6), no gene assigned.
- H2O + UTP → PPi + UMP in the cytosol. Uridine triphosphate pyrophosphohydrolase (EC 3.6.1.8, 3.6.1.19), no gene assigned.
- ATP + UMP ⇌ ADP + UDP in the cytosol. ATP:nucleoside-phosphate phosphotransferase (EC 2.7.4.4, 2.7.4.14, 2.7.4.22, 2.7.4.-), no gene assigned.
- H2O + UMP → Phosphate + H+ + Uridine in the cytosol. Uridine 5'-monophosphate phosphohydrolase (EC 3.1.3.5, 3.1.3.5), no gene assigned.
- ATP + Uridine → ADP + UMP in the cytosol. ATP:uridine 5'-phosphotransferase (EC 2.7.1.48), no gene assigned.
- H+ + Orotidylic acid ⇌ CO2 + UMP in the cytosol. Orotidine-5'-phosphate carboxy-lyase (EC 4.1.1.23), no gene assigned.
- UTP + Uridine → UDP + UMP in the cytosol. UTP:uridine 5'-phosphotransferase (EC 2.7.1.48), no gene assigned.
- GTP + Uridine → GDP + UMP in the cytosol. GTP:uridine 5'-phosphotransferase (EC 2.7.1.48), no gene assigned.
- ITP + Uridine → IDP + UMP in the cytosol. ITP:uridine 5'-phosphotransferase (EC 2.7.1.48), no gene assigned.
- Phosphate + H+ + Uridine ⇌ Uracil + Ribose 1-phosphate in the cytosol. Uridine:orthophosphate ribosyltransferase (EC 2.4.2.2, 2.4.2.3), no gene assigned.
- Uracil + PRPP → PPi + UMP in the cytosol. UMP:pyrophosphate phosphoribosyltransferase (EC 2.4.2.9), no gene assigned.
- Phosphate + H+ + Deoxyuridine ⇌ Uracil + deoxyribose-1-phosphate in the cytosol. deoxyuridine:orthophosphate 2-deoxy-D-ribosyltransferase (EC 2.4.2.1, 2.4.2.4, 2.4.2.23, 2.4.2.2), no gene assigned.
- dGTP + Uridine → UMP + dGDP in the cytosol. dGTP:uridine 5'-phosphotransferase (EC 2.7.1.48), no gene assigned.
- Uridine + dUTP → UMP + dUDP in the cytosol. dUTP:uridine 5'-phosphotransferase (EC 2.7.1.48), no gene assigned.
- ATP + dUMP ⇌ ADP + dUDP in the cytosol. ATP:dTMP phosphotransferase (EC 2.7.4.4, 2.7.4.9), no gene assigned.
- ATP + dUDP ⇌ ADP + dUTP in the cytosol. ATP:nucleoside-diphosphate phosphatransferase (EC 2.7.4.6), no gene assigned.
- H2O + dUTP → PPi + dUMP in the cytosol. dUTP nucleotidohydrolase (EC 3.6.1.19, 3.6.1.23), no gene assigned.
- H2O + dUMP → Phosphate + H+ + Deoxyuridine in the cytosol. 5'-nucleotidase (dUMP) (EC 3.1.3.5, 3.1.3.5), no gene assigned.
- ATP + Deoxyuridine → ADP + dUMP in the cytosol. ATP:deoxyuridine 5'-phosphotransferase (EC 2.7.1.21), no gene assigned.
- dUTP + Cytidine → CMP + dUDP in the cytosol. dUTP:cytidine 5'-phosphotransferase (EC 2.7.1.48), no gene assigned.
- UTP + trdrd → H2O + dUTP + trdox in the cytosol. Ribonucleotide reductase: UTP (EC 1.17.4.2), no gene assigned.
- H2O + UDP-glucose → Glucose-1-phosphate + UMP in the cytosol. UDPglucose pyrophosphohydrolase (EC 3.6.1.8, 3.6.1.9, 3.6.1.45), no gene assigned.
- H2O + CMP ⇌ ribose-5-phosphate + Cytosine in the cytosol. Cytidine-5'-monophosphate phosphoribo(deoxyribo)hydrolase (EC 3.2.2.10), no gene assigned.
- H2O + CMP → Phosphate + H+ + Cytidine in the cytosol. Cytidine-5'-monophosphate phosphohydrolase (EC 3.1.3.5, 3.1.3.5), no gene assigned.
- ATP + Cytidine → ADP + CMP in the cytosol. ATP:cytidine 5'-phosphotransferase (EC 2.7.1.48), no gene assigned.
- GTP + Cytidine → GDP + CMP in the cytosol. GTP:cytidine 5'-phosphotransferase (EC 2.7.1.48), no gene assigned.
- ITP + Cytidine → CMP + IDP in the cytosol. ITP:cytidine 5'-phosphotransferase (EC 2.7.1.48), no gene assigned.
- H2O + H+ + Cytidine → NH3 + Uridine in the cytosol. Cytidine aminohydrolase (EC 3.5.4.5), no gene assigned.
- dGTP + Cytidine → CMP + dGDP in the cytosol. dGTP:cytidine 5'-phosphotransferase (EC 2.7.1.48), no gene assigned.
- ATP + CMP ⇌ ADP + CDP in the cytosol. ATP:CMP phosphotransferase (EC 2.7.4.14), no gene assigned.
- H2O + 2 ATP + L-Glutamine + H2CO3 → 2 ADP + Phosphate + L-Glutamate + H+ + Carbamoylphosphate in the cytosol. Carbon-dioxide:L-glutamine amido-ligase (ADP-forming, (EC 6.3.5.5), no gene assigned.
- L-Aspartate + Carbamoylphosphate → Phosphate + 2 H+ + N-Carbamoyl-L-aspartate in the cytosol. Carbamoyl-phosphate:L-aspartate carbamoyltransferase (EC 2.1.3.2), no gene assigned.
- H2O + S-Dihydroorotate ⇌ H+ + N-Carbamoyl-L-aspartate in the cytosol. (S)-Dihydroorotate amidohydrolase (EC 3.5.2.3), no gene assigned.
- H2O + UppppU → UTP + UMP in the cytosol. P1,P4-Bis(5'-nucleosyl)-tetraphosphate nucleotidohydrolase (EC 3.6.1.17), no gene assigned.
- NADH + H+ + Orotate → NAD + S-Dihydroorotate in the cytosol. (S)-Dihydroorotate:(acceptor) oxidoreductase (EC 1.3.1.14, 1.3.99.11, 1.3.3.2), no gene assigned.
- PRPP + Orotate → PPi + Orotidylic acid in the cytosol. Orotidine-5'-phosphate:pyrophosphate phosphoribosyltransferase (EC 2.4.2.10), no gene assigned.
- ATP + dTMP ⇌ ADP + dTDP in the cytosol. ATP:dTMP phosphotransferase (EC 2.7.4.12, 2.7.4.9), no gene assigned.
- H2O + Hydrouracil → H+ + 3-Ureidopropanoate in the cytosol. 5,6-Dihydrouracil amidohydrolase (EC 3.5.2.2), no gene assigned.
- H2O + 2 H+ + 3-Ureidopropanoate → CO2 + NH3 + beta-Alanine in the cytosol. N-Carbamoyl-beta-alanine amidohydrolase (EC 3.5.1.6), no gene assigned.
- H2O + H+ + Deoxycytidine → NH3 + Deoxyuridine in the cytosol. Deoxycytidine aminohydrolase (EC 3.5.4.14, 3.5.4.5), no gene assigned.
- H2O + Dihydrothymine → H+ + 3-Ureidoisobutyrate in the cytosol. 5,6-Dihydrothymine amidohydrolase (EC 3.5.2.2), no gene assigned.
- H2O + 2 H+ + 3-Ureidoisobutyrate → CO2 + NH3 + 3-Aminoisobutanoate in the cytosol. 3-Ureidoisobutyrate amidohydrolase (EC 3.5.1.6), no gene assigned.
- H2O + 2',3'-Cyclic UMP → 3'-UMP in the cytosol. 2',3'-Cyclic UMP 3'-nucleotidohydrolase (EC 3.1.4.16), no gene assigned.
- H2O + 3'-UMP → Phosphate + H+ + Uridine in the cytosol. Uridine 3'-monophosphate phosphohydrolase (EC 3.1.3.6), no gene assigned.
- H2O + 2',3'-Cyclic CMP → 3'-CMP in the cytosol. 2',3'-Cyclic CMP 3'-nucleotidohydrolase (EC 3.1.4.16), no gene assigned.
- H2O + 3'-CMP → Phosphate + H+ + Cytidine in the cytosol. Cytidine 3'-phosphate phosphohydrolase (EC 3.1.3.6), no gene assigned.
- NADP + trdrd → NADPH + H+ + trdox in the cytosol. TRDR (EC 1.6.4.5, 1.8.1.9), no gene assigned.
- UDP + trdrd → H2O + dUDP + trdox in the cytosol. 2'-Deoxyuridine 5'-diphosphate:oxidized-thioredoxin (EC 1.17.4.1), no gene assigned.